Valine, leucine, and isoleucine metabolism in Lactiplantibacillus plantarum WCFS1
Subsystem of Lbplantarum_w_media (Doeme/ISB18), a genome-scale metabolic model of Lactiplantibacillus plantarum WCFS1. It holds 6 reactions and 2 genes.
The model file names no subsystems; reactions are grouped by the subsystem or pathway that their identifiers have in BiGG, VMH, KEGG or MetaCyc, so a group may be only a fragment of its pathway.

- H+ [cytosol] + 2 pyruvate [[] -> (S)-2-Acetolactate [cytosol] + CO2 [cytosol]. acetolactate synthase Also catalyzes ACHBS (EC 2.2.1.6), encoded by lp_1005.
- 2-Oxoglutarate + L-Isoleucine <-> (S)-3-Methyl-2-oxopentanoate + L-Glutamate in the cytosol. isoleucine transaminase (EC 2.6.1.42), encoded by lp_2390.
- 2-Oxoglutarate + L-Leucine <-> 4-Methyl-2-oxopentanoate + L-Glutamate in the cytosol. leucine transaminase (EC 2.6.1.42, 2.6.1.6, 2.6.1.67), encoded by lp_2390.
- 2-Oxoglutarate + L-Valine <-> 3-Methyl-2-oxobutanoate + L-Glutamate in the cytosol. valine transaminase (EC 2.6.1.42, 2.6.1.6), encoded by lp_2390.
- L-Threonine -> 2-Oxobutanoate + Ammonium in the cytosol. L threonine deaminase (EC 4.3.1.19), no gene assigned.
- 2-Oxobutanoate [cytosol] + H+ [cytosol] + pyruvate [[] -> (S)-2-Aceto-2-hydroxybutanoate [cytosol] + CO2 [cytosol]. 2 aceto 2 hydroxybutanoate synthase (EC 2.2.1.6), encoded by lp_1005.

Genes: lp_1005, lp_2390